I48 (AGStecher/OMM12-Resource): glucosinolate biosynthesis from phenylalanine
Organism: Bacteroides caecimuris
7 reactions and 2 genes.

reaction | equation | compartment | EC | gene rule | PMID
rxn00566_c0: L-Cysteine hydrogen-sulfide-lyase (deaminating; pyruvate-forming) | H2O + L-Cysteine -> Pyruvate + H+ + NH3 + H2S | cytosol | 4.4.1.1, 4.2.1.15 | QQR16446_1 or QQR16731_1 | -
rxn01735_c0: L-Cystine L-Cysteine-lyase (deaminating) | H2O + L-Cystine <-> Pyruvate + NH3 + Thiocysteine | cytosol | 4.4.1.1, 4.2.1.15 | QQR16446_1 or QQR16731_1 | -
rxn00950_c0: Cystathionine L-homocysteine-lyase (deaminating) | H2O + Cystathionine -> Pyruvate + NH3 + Homocysteine | cytosol | 4.4.1.13, 4.4.1.6, 4.4.1.8 | QQR16446_1 or QQR16731_1 | -
rxn03379_c0: Selenocystathionine L-homocysteine-lyase (deaminating) | H2O + Selenocystathionine -> Pyruvate + NH3 + Selenohomocysteine | cytosol | 4.4.1.13, 4.4.1.6, 4.4.1.8 | QQR16446_1 or QQR16731_1 | -
rxn06282_c0: S-Alkyl-L-cysteine alkylthiol-lyase (deaminating) | H+ + H2O + S-Alkyl-L-cysteine -> Pyruvate + NH3 + Alkyl thiol | cytosol | 4.4.1.13, 4.4.1.6, 4.4.1.8 | QQR16446_1 or QQR16731_1 | -
rxn06404_c0: RS-CH2-CH(NH3+)COO- thiol-lyase (deaminating) | H+ + H2O + S-Aryl-L-cysteine -> Pyruvate + NH3 + RSH | cytosol | 4.4.1.13, 4.4.1.6, 4.4.1.8 | QQR16446_1 or QQR16731_1 | -
rxn15166_c0: L-cystathionine L-homocysteine-lyase (deaminating; pyruvate-forming) | H2O + (2R)-2-azaniumyl-4-{[(2R)-2-azaniumyl-2-carboxylatoethyl]sulfanyl}butanoate -> Pyruvate + NH3 + Homocysteine | cytosol | 4.4.1.13, 4.4.1.6, 4.4.1.8 | QQR16446_1 or QQR16731_1 | -